Folate metabolism in Mycobacterium avium subsp. avium ATCC 25291
Subsystem of AGORA 1.03 Mycobacterium avium subsp. avium ATCC 25291, a genome-scale metabolic model of Mycobacterium avium subsp. avium ATCC 25291. It holds 32 reactions and 17 genes.

1. 4-amino-4-deoxychorismate synthase (ADCS), EC 2.6.1.85
   chorismate + L-glutamine -> 4-amino-4-deoxychorismate + L-glutamate(1-)  (cytosol)
   Genes: 553481.3.peg.14 or 553481.3.peg.951

2. 4-aminobenzoate synthase (ADCL), EC 4.1.3.38
   4-amino-4-deoxychorismate -> 4-Aminobenzoate + H+ + pyruvate  (cytosol)
   Genes: 553481.3.peg.14 or 553481.3.peg.951

3. dihydropteroate synthase (DHPS)
   2-Amino-4-hydroxy-6-hydroxymethyl-7,8-dihydropteridine + 4-Aminobenzoate -> Dihydropteroate + H2O  (cytosol)
   Genes: g.2261.peg.933

4. dihydrofolate synthase (DHFS), EC 6.3.2.12, 6.3.2.17
   ATP + Dihydropteroate + L-glutamate(1-) -> ADP + 7,8-Dihydrofolate + H+ + phosphate  (cytosol)
   Genes: 553481.3.peg.1501

5. dihydrofolate reductase (DHFOR2)
   7,8-Dihydrofolate + NADP+ <-> Folate + NADPH  (cytosol)
   Genes: g.2261.peg.2098

6. tetrahydrofolate NAD oxidoreductase (FOLR3)
   2 NAD+ + 5,6,7,8-Tetrahydrofolate <-> Folate + H+ + 2 NADH  (cytosol)

7. Dihydrofolate Reductase (DHFR), EC 1.5.1.3
   7,8-Dihydrofolate + H+ + NADPH <-> NADP+ + 5,6,7,8-Tetrahydrofolate  (cytosol)
   Genes: 553481.3.peg.3051

8. Folylpolyglutamate Synthetase (FPGS)
   ATP + 4 L-glutamate(1-) + 5,6,7,8-Tetrahydrofolate -> pentaglutamyl folate (THF) + ADP + 3 H2O + H+ + phosphate  (cytosol)
   Genes: 553481.3.peg.1501

9. TetrahydrofolateL-glutamate gamma-ligase (ADP-forming) (FPGS_tm), EC 6.3.2.17
   ATP + L-glutamate(1-) + 5,6,7,8-Tetrahydrofolate -> ADP + H+ + phosphate + Tetrahydrofolyl-[Glu](2)  (cytosol)
   Genes: g.2261.peg.709 and g.2261.peg.709

10. Formate-Tetrahydrofolate Ligase (FTHFL)
   ATP + Formate + 5,6,7,8-Tetrahydrofolate -> 10-Formyltetrahydrofolate + ADP + phosphate  (cytosol)

11. Folylpolyglutamate Synthetase (10Fthf) (FPGS7)
   10-Formyltetrahydrofolate + ATP + 4 L-glutamate(1-) -> 10-formyltetrahydrofolate-[Glu](5) + ADP + 3 H2O + H+ + phosphate  (cytosol)
   Genes: g.2261.peg.709 and g.2261.peg.709

12. formyltetrahydrofolate deformylase (FTHFD), EC 3.5.1.10
   10-Formyltetrahydrofolate + H2O -> Formate + H+ + 5,6,7,8-Tetrahydrofolate  (cytosol)

13. Glutamate formiminotransferase (EC 2.1.2.5) @ Glutamate formyltransferase (GLUFORT)
   5-Formiminotetrahydrofolate + L-glutamate(1-) <-> N-Formimidoyl-L-glutamate + H+ + 5,6,7,8-Tetrahydrofolate  (cytosol)
   Genes: g.2261.peg.1790

14. Glycine Cleavage System (GLYCL), EC 1.4.4.2, 1.8.1.4, 2.1.2.10
   Glycine + NAD+ + 5,6,7,8-Tetrahydrofolate -> CO2 + 5,10-Methylenetetrahydrofolate + NADH + Ammonium  (cytosol)
   Genes: g.2261.peg.4494

15. methylenetetrahydrofolate reductase NADPH2 (METFR)
   5-Methyltetrahydrofolate + NADP+ <-> 2 H+ + 5,10-Methylenetetrahydrofolate + NADPH  (cytosol)

16. Methylenetetrahydrofolate Dehydrogenase (NADP) (MTHFD), EC 1.5.1.5
   5,10-Methylenetetrahydrofolate + NADP+ <-> 5,10-Methenyltetrahydrofolate + NADPH  (cytosol)
   Genes: g.2261.peg.3594 and g.2261.peg.3594

17. aminomethyltransferase (FOMETR)
   5-formyltetrahydrofolate(2-) + H+ <-> H2O + 5,10-Methenyltetrahydrofolate  (cytosol)
   Genes: g.2261.peg.4494

18. Methenyltetrahydrofolate Cyclohydrolase (MTHFC), EC 1.5.1.15, 3.5.4.9
   H2O + 5,10-Methenyltetrahydrofolate <-> 10-Formyltetrahydrofolate + H+  (cytosol)
   Genes: g.2261.peg.3594 and g.2261.peg.3594

19. 5-Methyltetrahydrofolate:NAD+ Oxidoreductase / Ec:1.5.1.20 (r0792)
   5-Methyltetrahydrofolate + NAD+ <-> 2 H+ + 5,10-Methylenetetrahydrofolate + NADH  (cytosol)

20. dihydropteroate synthase (DHPS2), EC 2.5.1.15
   4-Aminobenzoate + 6-hydroxymethyl-dihydropterin pyrophosphate -> Dihydropteroate + Diphosphate  (cytosol)
   Genes: 553481.3.peg.151

21. dihydropteroate synthase (FOLD3), EC 2.5.1.15
   2-Amino-4-hydroxy-6-hydroxymethyl-7,8-dihydropteridine diphosphate + 4-Aminobenzoate -> Dihydropteroate + Diphosphate  (cytosol)
   Genes: g.2261.peg.933

22. Dihydroneopterin triphosphate pyrophosphatase (DNTPPA), EC 3.6.1.67
   7,8-dihydroneopterin 3-triphosphate(4-) + H2O -> Dihydroneopterin monophosphate + H+ + Diphosphate  (cytosol)

23. Dihydroneopterin monophosphate dephosphorylase (DNMPPA), EC 3.6.1, 3.6.1.-
   Dihydroneopterin monophosphate + H2O -> Dihydroneopterin + phosphate  (cytosol)

24. dihydroneopterin aldolase (DHNPA)
   Dihydroneopterin -> 2-Amino-4-hydroxy-6-hydroxymethyl-7,8-dihydropteridine + glycolaldehyde  (cytosol)
   Genes: g.2261.peg.366

25. 2-amino-4-hydroxy-6-hydroxymethyldihydropteridine diphosphokinase (HPPK)
   2-Amino-4-hydroxy-6-hydroxymethyl-7,8-dihydropteridine + ATP -> 2-Amino-4-hydroxy-6-hydroxymethyl-7,8-dihydropteridine diphosphate + AMP + H+  (cytosol)
   Genes: g.2261.peg.382

26. dihydroneopterin aldolase (DHNPA2)
   Dihydroneopterin -> 6-hydroxymethyl dihydropterin + glycolaldehyde  (cytosol)
   Genes: 553481.3.peg.152

27. 6-hydroxymethyl-dihydropterin pyrophosphokinase (HPPK2), EC 2.7.6.3
   6-hydroxymethyl dihydropterin + ATP -> 6-hydroxymethyl-dihydropterin pyrophosphate + AMP + H+  (cytosol)
   Genes: 553481.3.peg.153

28. 5-Formethyltetrahydrofolate Cyclo-Ligase (FTHFCL), EC 6.3.3.2
   5-formyltetrahydrofolate(2-) + ATP -> ADP + 5,10-Methenyltetrahydrofolate + phosphate  (cytosol)
   Genes: g.2261.peg.4416

29. GTP 7, 8-8, 9-Dihydrolase (r0120), EC 3.5.4.16
   GTP + H2O -> Formamidopyrimidine nucleoside triphosphate  (cytosol)
   Genes: g.2261.peg.95

30. Formamidopyrimidine Nucleoside Triphosphate 7, 8-8, 9-Dihydrolase (r0775), EC 3.5.4.16
   Formamidopyrimidine nucleoside triphosphate + H2O -> 2,5-Diaminopyrimidine nucleoside triphosphate + Formate + H+  (cytosol)
   Genes: g.2261.peg.95

31. GTP 7, 8-8, 9-Dihydrolase (r0777), EC 3.5.4.16
   2,5-Diaminopyrimidine nucleoside triphosphate -> 2,5-Diamino-6-(5-triphosphoryl-3,4-trihydroxy-2-oxopentyl)- amino-4-oxopyrimidine  (cytosol)
   Genes: g.2261.peg.95

32. 2-Amino-4-Hydroxy-6- (Erythro-1, 2, 3-Trihydroxypropyl) Dihydropteridine Triphosphate 7, 8-8, 9-Dihydrolase (r0708), EC 3.5.4.16
   7,8-dihydroneopterin 3-triphosphate(4-) + H2O -> 2,5-Diamino-6-(5-triphosphoryl-3,4-trihydroxy-2-oxopentyl)- amino-4-oxopyrimidine  (cytosol)
   Genes: g.2261.peg.95

Genes: 553481.3.peg.14, 553481.3.peg.951, g.2261.peg.2098, 553481.3.peg.3051, 553481.3.peg.1501, g.2261.peg.366, 553481.3.peg.152, g.2261.peg.933, 553481.3.peg.151, g.2261.peg.4494, g.2261.peg.709, g.2261.peg.4416, g.2261.peg.1790, g.2261.peg.382, 553481.3.peg.153, g.2261.peg.3594, g.2261.peg.95